L-glutamine biosynthesis I in an organism or community that the file does not name
Subsystem of GCA_014131695.1 (dienerlab/2026_strain_course), a genome-scale metabolic model of an organism or community that the file does not name. It holds 3 reactions and 1 gene.

1. L-Glutamate:ammonia ligase (ADP-forming) (rxn00187_c0), EC 6.3.1.2
   NH3 + ATP + L-Glutamate → Phosphate + H+ + ADP + L-Glutamine  (cytosol)
   Genes: CP036346_1_361

2. glutamine synthetase, putative (rxn31278_c0), EC 6.3.1.2
   NH3 + ATP + Undecaprenyl-diphospho-N-acetylmuramoyl-(N-acetylglucosamine)-L-alanyl-D-glutamyl-L-lysyl-D-alanyl-D-alanine → Phosphate + H+ + ADP + Undecaprenyl-diphospho-N-acetylmuramoyl-(N-acetylglucosamine)-L-alanyl-D-glutaminyl-L-lysyl-D-alanyl-D-alanine  (cytosol)
   Genes: CP036346_1_361

3. glutamine synthetase, putative (rxn31279_c0), EC 6.3.1.2
   NH3 + ATP + Undecaprenyl-diphospho-N-acetylmuramoyl--N-acetylglucosamine-L-ala-D-glu-meso-2-6-diaminopimeloyl-D-ala-D-ala → Phosphate + H+ + ADP + Undecaprenyl-diphospho-N-acetylmuramoyl-(N-acetylglucosamine)-L-alanyl-D-glutaminyl-meso-2,6-diaminopimeloyl-D-alanyl-D-alanine  (cytosol)
   Genes: CP036346_1_361